Purine metabolism in Deinococcus proteolyticus MRP
Subsystem of KBase model GCF_000190555.1, a genome-scale metabolic model of Deinococcus proteolyticus MRP. It holds 47 reactions and 30 genes.
The model file names no subsystems; reactions are grouped by the subsystem or pathway that their identifiers have in BiGG, VMH, KEGG or MetaCyc, so a group may be only a fragment of its pathway.

1. guanosine-3',5'-bis(diphosphate) 3'-diphosphohydrolase, EC 3.1.7.2
   H2O + Guanosine 3',5'-bis(diphosphate) => PPi + GDP  (cytosol)
   Genes: IO79_RS02810

2. ATP:AMP phosphotransferase, EC 2.7.4.3
   ATP + AMP + H+ <=> 2 ADP  (cytosol)
   Genes: IO79_RS02110

3. 1-(5-Phospho-D-ribosyl)-5-amino-4-imidazolecarboxylate carboxy-lyase, EC 4.1.1.21
   H+ + 5'-Phosphoribosyl-4-carboxy-5-aminoimidazole => CO2 + AIR  (cytosol)
   Genes: (IO79_RS09430 and IO79_RS09435) or IO79_RS09430 or IO79_RS09435

4. 2-(Formamido)-N1-(5-phosphoribosyl)acetamidine cyclo-ligase (ADP-forming), EC 6.3.3.1
   ATP + 5'-Phosphoribosylformylglycinamidine <=> ADP + Phosphate + H+ + AIR  (cytosol)
   Genes: IO79_RS05755

5. 2'-Deoxyguanosine 5'-monophosphate phosphohydrolase, EC 3.1.3.5
   H2O + dGMP => Phosphate + Deoxyguanosine  (cytosol)
   Genes: IO79_RS10630

6. Deoxyguanosine:orthophosphate ribosyltransferase, EC 2.4.2.1, 2.4.2.4
   Phosphate + Deoxyguanosine <=> Guanine + deoxyribose-1-phosphate  (cytosol)
   Genes: IO79_RS05970

7. guanosine:phosphate alpha-D-ribosyltransferase, EC 2.4.2.1, 2.4.2.15
   Phosphate + Guanosine <=> Guanine + Ribose 1-phosphate  (cytosol)
   Genes: IO79_RS05970

8. GMP:diphosphate 5-phospho-alpha-D-ribosyltransferase, EC 2.4.2.22, 2.4.2.7, 2.4.2.8
   PRPP + Guanine => PPi + H+ + GMP  (cytosol)
   Genes: IO79_RS05745

9. Guanosine 5'-monophosphate phosphohydrolase, EC 3.1.3.5
   H2O + GMP => Phosphate + Guanosine  (cytosol)
   Genes: IO79_RS10630

10. ATP:GMP phosphotransferase, EC 2.7.4.8
   ATP + H+ + GMP <=> ADP + GDP  (cytosol)
   Genes: IO79_RS02585

11. inosine:phosphate alpha-D-ribosyltransferase, EC 2.4.2.1, 2.4.2.15
   Phosphate + Inosine <=> HYXN + Ribose 1-phosphate  (cytosol)
   Genes: IO79_RS05970

12. IMP:diphosphate phospho-D-ribosyltransferase, EC 2.4.2.8
   PRPP + HYXN => PPi + H+ + IMP  (cytosol)
   Genes: IO79_RS05745

13. IMP:L-aspartate ligase (GDP-forming), EC 6.3.4.4
   GTP + L-Aspartate + IMP => Phosphate + GDP + 2 H+ + Adenylosuccinate  (cytosol)
   Genes: IO79_RS00350

14. N6-(1,2-dicarboxyethyl)AMP AMP-lyase (fumarate-forming), EC 4.3.2.2
   Adenylosuccinate <=> AMP + Fumarate  (cytosol)
   Genes: IO79_RS06205

15. 1-(5'-Phosphoribosyl)-5-amino-4-(N-succinocarboxamide)-imidazole AMP-lyase, EC 4.3.2.2
   SAICAR <=> H+ + Fumarate + AICAR  (cytosol)
   Genes: IO79_RS06205

16. 10-Formyltetrahydrofolate:5'-phosphoribosyl-5-amino-4-imidazolecarboxamide formyltransferase, EC 2.1.2.3
   10-Formyltetrahydrofolate + AICAR <=> Tetrahydrofolate + FAICAR  (cytosol)
   Genes: IO79_RS00295

17. 10-Formyltetrahydrofolate:5'-phosphoribosylglycinamide formyltransferase, EC 2.1.2.2
   10-Formyltetrahydrofolate + GAR <=> H+ + Tetrahydrofolate + N-Formyl-GAR  (cytosol)
   Genes: IO79_RS05410

18. 5'-Phosphoribosylformylglycinamide:L-glutamine amido-ligase (ADP-forming), EC 6.3.5.3
   H2O + ATP + L-Glutamine + N-Formyl-GAR => ADP + Phosphate + L-Glutamate + H+ + 5'-Phosphoribosylformylglycinamidine  (cytosol)
   Genes: IO79_RS01020 and IO79_RS01030 and IO79_RS01025

19. IMP 1,2-hydrolase (decyclizing), EC 2.1.2.3, 3.5.4.10
   H2O + IMP <=> FAICAR  (cytosol)
   Genes: IO79_RS00295

20. Inosine 5'-monophosphate phosphohydrolase, EC 3.1.3.5, 3.1.3.99
   H2O + IMP => Phosphate + Inosine  (cytosol)
   Genes: IO79_RS10630

21. IMP:NAD+ oxidoreductase, EC 1.1.1.205
   H2O + NAD + IMP <=> NADH + H+ + XMP  (cytosol)
   Genes: IO79_RS02225

22. Xanthosine-5'-phosphate:L-glutamine amido-ligase (AMP-forming), EC 6.3.5.2
   H2O + ATP + L-Glutamine + XMP => PPi + AMP + L-Glutamate + 3 H+ + GMP  (cytosol)
   Genes: IO79_RS03545

23. Xanthosine 5'-phosphate phosphohydrolase, EC 3.1.3.5
   H2O + XMP => Phosphate + Xanthosine  (cytosol)
   Genes: IO79_RS10630

24. Xanthosine:orthophosphate ribosyltransferase, EC 2.4.2.-, 2.4.2.1
   Phosphate + Xanthosine <=> XAN + Ribose 1-phosphate  (cytosol)
   Genes: IO79_RS05970

25. hypoxanthine:NAD+ oxidoreductase, EC 1.17.1.4
   H2O + NAD + HYXN <=> NADH + H+ + XAN  (cytosol)
   Genes: IO79_RS12975

26. xanthine:NAD+ oxidoreductase, EC 1.1.1.204, 1.17.1.4
   H2O + NAD + XAN => NADH + H+ + Urate  (cytosol)
   Genes: IO79_RS12975

27. XMP:pyrophosphate phosphoribosyltransferase, EC 2.4.2.22, 2.4.2.8
   PRPP + XAN => PPi + H+ + XMP  (cytosol)
   Genes: IO79_RS05745

28. Adenosine:phosphate alpha-D-ribosyltransferase, EC 2.4.2.1
   Phosphate + Adenosine <=> Adenine + Ribose 1-phosphate  (cytosol)
   Genes: IO79_RS05970

29. AMP:diphosphate phospho-D-ribosyltransferase, EC 2.4.2.7, 2.4.2.8
   PRPP + Adenine => PPi + AMP + H+  (cytosol)
   Genes: IO79_RS07020 and IO79_RS08060

30. Deoxyadenosine:orthophosphate ribosyltransferase, EC 2.4.2.1
   Phosphate + Deoxyadenosine <=> Adenine + deoxyribose-1-phosphate  (cytosol)
   Genes: IO79_RS05970

31. Deoxyinosine:orthophosphate ribosyltransferase, EC 2.4.2.1, 2.4.2.4
   Phosphate + Deoxyinosine <=> HYXN + deoxyribose-1-phosphate  (cytosol)
   Genes: IO79_RS05970

32. rxn04457
   5-Hydroxy-2-oxo-4-ureido-2,5-dihydro-1H-imidazole-5-carboxylate => CO2 + (R)-Allantoin  (cytosol)

33. 5-phosphoribosylamine:diphosphate phospho-alpha-D-ribosyltransferase (glutamate-amidating), EC 2.4.2.14
   H2O + L-Glutamine + PRPP => PPi + L-Glutamate + H+ + 5-Phosphoribosylamine  (cytosol)
   Genes: IO79_RS01035

34. 5-Phospho-D-ribosylamine:glycine ligase (ADP-forming), EC 6.3.4.13
   ATP + Glycine + 5-Phosphoribosylamine => ADP + Phosphate + H+ + GAR  (cytosol)
   Genes: IO79_RS01330

35. ATP:GDP phosphotransferase, EC 2.7.4.6
   ATP + GDP <=> ADP + GTP  (cytosol)
   Genes: IO79_RS06490

36. Adenosine 5'-monophosphate phosphohydrolase, EC 3.1.3.5
   H2O + AMP => Phosphate + Adenosine  (cytosol)
   Genes: IO79_RS10630

37. ATP:(d)GMP phosphotransferase, EC 2.7.4.12, 2.7.4.8
   ATP + H+ + dGMP <=> ADP + dGDP  (cytosol)
   Genes: IO79_RS02585

38. ATP:dGDP phosphotransferase, EC 2.7.4.6
   ATP + dGDP <=> ADP + dGTP  (cytosol)
   Genes: IO79_RS06490

39. 1-(5-Phosphoribosyl)-5-amino-4-carboxyimidazole:L-aspartate ligase (ADP-forming), EC 6.3.2.6
   ATP + L-Aspartate + 5'-Phosphoribosyl-4-carboxy-5-aminoimidazole => ADP + Phosphate + H+ + SAICAR  (cytosol)
   Genes: IO79_RS01015

40. ATP:IDP phosphotransferase, EC 2.7.4.6
   ATP + IDP <=> ADP + ITP  (cytosol)
   Genes: IO79_RS06490

41. ADPribose ribophosphohydrolase, EC 3.6.1.-, 3.6.1.13, 3.6.1.21
   H2O + ADPribose => AMP + 2 H+ + ribose-5-phosphate  (cytosol)
   Genes: IO79_RS01720 and IO79_RS07595

42. 2'-Deoxyadenosine 5'-diphosphate:oxidized-thioredoxin 2'-oxidoreductase, EC 1.17.4.1
   ADP + trdrd => H2O + dADP + trdox  (cytosol)
   Genes: IO79_RS11025 and IO79_RS11020 and IO79_RS11030

43. ATP:dAMP phosphotransferase, EC 2.7.4.11, 2.7.4.3
   ATP + H+ + dAMP <=> ADP + dADP  (cytosol)
   Genes: IO79_RS02110

44. ATP:dADP phosphotransferase, EC 2.7.4.6
   ATP + dADP <=> ADP + dATP  (cytosol)
   Genes: IO79_RS06490

45. ATP:GTP 3'-diphosphotransferase, EC 2.7.6.5
   ATP + GTP <=> AMP + 2 H+ + Guanosine 5'-triphosphate,3'-diphosphate  (cytosol)
   Genes: IO79_RS02810

46. 2'-Deoxyadenosine 5'-monophosphate phosphohydrolase, EC 3.1.3.5
   H2O + dAMP => Phosphate + Deoxyadenosine  (cytosol)
   Genes: IO79_RS10630

47. 2'-Deoxyguanosine 5'-diphosphate:oxidized-thioredoxin 2'-oxidoreductase, EC 1.17.4.1
   GDP + trdrd => H2O + dGDP + trdox  (cytosol)
   Genes: IO79_RS11025 and IO79_RS11020 and IO79_RS11030